One subsystem of KBase model GCF_000011025.1, a genome-scale metabolic model of Rothia mucilaginosa DY-18: 8 reactions and 7 genes.
The model file names no subsystems; reactions are grouped by the subsystem or pathway that their identifiers have in BiGG, VMH, KEGG or MetaCyc, so a group may be only a fragment of its pathway.

1. phosphoenolpyruvate:N-acetyl-D-mannosamine C-(1-carboxyvinyl)transferase (phosphate-hydrolysing, 2-carboxy-2-oxoethyl-forming), EC 2.5.1.56, 4.1.3.19
   H2O + Phosphoenolpyruvate + N-Acetyl-D-mannosamine → Phosphate + Neu5Ac  (cytosol)
   Genes: RMDY18_RS06965

2. CTP:N-acetylneuraminate cytidylyltransferase, EC 2.7.7.43
   CTP + Neu5Ac → PPi + H+ + CMP-N-acetylneuraminate  (cytosol)
   Genes: RMDY18_RS06970

3. UDP-N-acetylmuramate:NADP+ oxidoreductase, EC 1.1.1.158, 1.3.1.98
   NADP + UDP-MurNAc ⇌ NADPH + H+ + UDP-N-acetylglucosamine enolpyruvate  (cytosol)
   Genes: RMDY18_RS01810

4. Phosphoenolpyruvate:UDP-N-acetyl-D-glucosamine 1-carboxyvinyl-transferase, EC 2.5.1.7
   UDP-N-acetylglucosamine + Phosphoenolpyruvate ⇌ Phosphate + UDP-N-acetylglucosamine enolpyruvate  (cytosol)
   Genes: RMDY18_RS03565

5. Acetyl-CoA:D-glucosamine-1-phosphate N-acetyltransferase, EC 2.3.1.157
   Acetyl-CoA + D-Glucosamine1-phosphate → CoA + H+ + N-Acetyl-D-glucosamine1-phosphate  (cytosol)
   Genes: RMDY18_RS07010

6. UTP:N-acetyl-alpha-D-glucosamine-1-phosphate uridylyltransferase, EC 2.7.7.23
   UTP + N-Acetyl-D-glucosamine1-phosphate ⇌ PPi + UDP-N-acetylglucosamine  (cytosol)
   Genes: RMDY18_RS07010

7. UDP-N-acetyl-D-glucosamine 4-epimerase, EC 5.1.3.2, 5.1.3.7
   UDP-N-acetylglucosamine ⇌ UDP-N-acetyl-D-galactosamine  (cytosol)
   Genes: RMDY18_RS02655

8. D-Glucosamine 1-phosphate 1,6-phosphomutase, EC 5.4.2.10
   D-Glucosamine1-phosphate ⇌ D-Glucosamine phosphate  (cytosol)
   Genes: RMDY18_RS02265

Genes: RMDY18_RS06970, RMDY18_RS02655, RMDY18_RS06965, RMDY18_RS01810, RMDY18_RS03565, RMDY18_RS07010, RMDY18_RS02265

Subsystem: Amino sugar and nucleotide sugar metabolism